Pantothenate and CoA biosynthesis in Mycoplasma gallisepticum WI01_2001.043-13-2P
Subsystem of Path2Models BMID000000142232, a genome-scale metabolic model of Mycoplasma gallisepticum WI01_2001.043-13-2P. It holds 2 reactions and 2 genes.
The model assigns no subsystems; reactions are grouped by the KEGG pathway of their KEGG reaction, so a group may be only a fragment of its pathway. Arrows are two-way because the pipeline did not curate directions.

1. ATP:dephospho-CoA 3'-phosphotransferase (MNXR1772_i), EC 2.7.1.24
   H(+) + CoA + ADP <=> ATP + 3'-dephospho-CoA(2-)  (intracellular)
   Genes: HFMG01WIA_1934

2. CoA:apo-[acyl-carrier-protein] pantetheinephosphotransferase (MNXR35618_i), EC 2.7.8.-, 2.7.8.7
   CoA + apo-[acyl-carrier protein] <=> adenosine 3',5'-bisphosphate + holo-[acyl-carrier protein]  (intracellular)
   Genes: HFMG01WIA_2998